# Peroxisome - Sphingobacterium sp. ML3W
KEGG pathway sht04146
Organism: Sphingobacterium sp. ML3W (Prokaryotes > Bacteria > Bacteroidota > Sphingobacterium)
Genes are placed on KEGG's reference pathway by orthology. The organism may not use every step.
Class: Cellular Processes > Transport and catabolism

Peroxisomes are essential organelles that play a key role in redox signalling and lipid homeostasis. They contribute to many crucial metabolic processes such as fatty acid oxidation, biosynthesis of ether lipids and free radical detoxification. The biogenesis of peroxisomes starts with the early peroxins PEX3, PEX16 and PEX19 and proceeds via several steps. The import of membrane proteins into peroxisomes needs PEX19 for recognition, targeting and insertion via docking at PEX3. Matrix proteins in the cytosol are recognized by peroxisomal targeting signals (PTS) and transported to the docking complex at the peroxisomal membrane. Peroxisomes' deficiencies lead to severe and often fatal inherited peroxisomal disorders (PD). PDs are usually classified in two groups. The first group is disorders of peroxisome biogenesis which include Zellweger syndrome, and the second group is single peroxisomal enzyme deficiencies.

## Genes
* KO02_05490: AMP-dependent synthetase [K01897; EC 6.2.1.3]
* KO02_06055: AMP-dependent synthetase [K01897; EC 6.2.1.3]
* KO02_08105: isocitrate dehydrogenase [K00031; EC 1.1.1.42]
* KO02_11130: isocitrate dehydrogenase [K00031; EC 1.1.1.42]
* KO02_14125: hydroxymethylglutaryl-CoA lyase [K01640; EC 4.1.3.4]
* katE (KO02_10970): hydroperoxidase [K03781; EC 1.11.1.6]
* katE (KO02_13155): hydroperoxidase [K03781; EC 1.11.1.6]
* KO02_19425: catalase [K03781; EC 1.11.1.6]
* KO02_20495: catalase [K03781; EC 1.11.1.6]
* KO02_02625: superoxide dismutase [K04564; EC 1.15.1.1]
* KO02_14200: superoxide dismutase [K04564; EC 1.15.1.1]
* KO02_22395: superoxide dismutase [K04564; EC 1.15.1.1]
